Fatty acid elongation (even-chain) in Homo sapiens
Subsystem of blankName (saracardoso/Metabolic_Models), a genome-scale metabolic model of Homo sapiens. It holds 20 reactions and 15 genes.

1. MAR02190, EC 2.3.1.199
   H+ + malonyl-CoA + palmitoyl-CoA → 3-oxooctadecanoyl-CoA + CO2 + CoA  (cytosol)
   Genes: ELOVL5 or ELOVL1 or ELOVL4 or ELOVL3 or ELOVL7 or ELOVL6 or ELOVL2
   Evidence: PMID 16564093, 19505953, 17583696, 12032166, 11567032

2. MAR02191, EC 1.1.1.330
   3-oxooctadecanoyl-CoA + H+ + NADPH → 3-hydroxyoctadecanoyl-CoA + NADP+  (cytosol)
   Genes: HSD17B12
   Evidence: PMID 10479480, 12482854

3. MAR02193, EC 4.2.1.134
   3-hydroxyoctadecanoyl-CoA → (2E)-octadecenoyl-CoA + H2O  (cytosol)
   Genes: HACD3 or HIGD2A or HACD1 or HACD4 or HACD2
   Evidence: PMID 16564093, 4379659

4. MAR02194, EC 1.3.1.93
   (2E)-octadecenoyl-CoA + H+ + NADPH → NADP+ + stearoyl-CoA  (cytosol)
   Genes: TECR or TECRL
   Evidence: PMID 12482854, 10479480

5. MAR02201, EC 2.3.1.199
   H+ + malonyl-CoA + stearoyl-CoA → 3-oxoeicosanoyl-CoA + CO2 + CoA  (cytosol)
   Genes: ELOVL5 or ELOVL1 or ELOVL4 or ELOVL3 or ELOVL7 or ELOVL6 or ELOVL2
   Evidence: PMID 10479480

6. MAR02202, EC 1.1.1.330
   3-oxoeicosanoyl-CoA + H+ + NADPH → 3-hydroxyeicosanoyl-CoA + NADP+  (cytosol)
   Genes: HSD17B12
   Evidence: PMID 10479480

7. MAR02203, EC 4.2.1.134
   3-hydroxyeicosanoyl-CoA → (2E)-eicosenoyl-CoA + H2O  (cytosol)
   Genes: HACD3 or HIGD2A or HACD1 or HACD4 or HACD2
   Evidence: PMID 10479480

8. MAR02204, EC 1.3.1.93
   (2E)-eicosenoyl-CoA + H+ + NADPH → eicosanoyl-CoA + NADP+  (cytosol)
   Genes: TECR or TECRL
   Evidence: PMID 10479480

9. MAR02205, EC 2.3.1.199
   eicosanoyl-CoA + H+ + malonyl-CoA → 3-oxodocosanoyl-CoA + CO2 + CoA  (cytosol)
   Genes: ELOVL5 or ELOVL1 or ELOVL4 or ELOVL3 or ELOVL7 or ELOVL6 or ELOVL2
   Evidence: PMID 10479480, 19826053

10. MAR02208, EC 1.1.1.330
   3-oxodocosanoyl-CoA + H+ + NADPH → 3-hydroxydocosanoyl-CoA + NADP+  (cytosol)
   Genes: HSD17B12
   Evidence: PMID 10479480

11. MAR02209, EC 4.2.1.134
   3-hydroxydocosanoyl-CoA → (2E)-docosenoyl-CoA + H2O  (cytosol)
   Genes: HACD3 or HIGD2A or HACD1 or HACD4 or HACD2
   Evidence: PMID 10479480

12. MAR02210, EC 1.3.1.93
   (2E)-docosenoyl-CoA + H+ + NADPH → docosanoyl-CoA + NADP+  (cytosol)
   Genes: TECR or TECRL
   Evidence: PMID 10479480

13. MAR02211, EC 2.3.1.199
   docosanoyl-CoA + H+ + malonyl-CoA → 3-oxotetracosanoyl-CoA + CO2 + CoA  (cytosol)
   Genes: ELOVL5 or ELOVL1 or ELOVL4 or ELOVL3 or ELOVL7 or ELOVL6 or ELOVL2
   Evidence: PMID 10479480

14. MAR02212, EC 1.1.1.330
   3-oxotetracosanoyl-CoA + H+ + NADPH → 3-hydroxytetracosanoyl-CoA + NADP+  (cytosol)
   Genes: HSD17B12
   Evidence: PMID 10479480

15. MAR02213, EC 4.2.1.134
   3-hydroxytetracosanoyl-CoA → (2E)-tetracosenoyl-CoA + H2O  (cytosol)
   Genes: HACD3 or HIGD2A or HACD1 or HACD4 or HACD2
   Evidence: PMID 10479480

16. MAR02214, EC 1.3.1.93
   (2E)-tetracosenoyl-CoA + H+ + NADPH → NADP+ + tetracosanoyl-CoA  (cytosol)
   Genes: TECR or TECRL
   Evidence: PMID 10479480

17. MAR02215, EC 2.3.1.199
   H+ + malonyl-CoA + tetracosanoyl-CoA → 3-oxohexacosanoyl-CoA + CO2 + CoA  (cytosol)
   Genes: ELOVL5 or ELOVL1 or ELOVL4 or ELOVL3 or ELOVL7 or ELOVL6 or ELOVL2
   Evidence: PMID 18728184, 16036915

18. MAR02217, EC 1.1.1.330
   3-oxohexacosanoyl-CoA + H+ + NADPH → 3-hydroxyhexacosanoyl-CoA + NADP+  (cytosol)
   Genes: HSD17B12

19. MAR02218, EC 4.2.1.134
   3-hydroxyhexacosanoyl-CoA → (2E)-hexacosenoyl-CoA + H2O  (cytosol)
   Genes: HACD3 or HIGD2A or HACD1 or HACD4 or HACD2

20. MAR02219, EC 1.3.1.93
   (2E)-hexacosenoyl-CoA + H+ + NADPH → hexacosanoyl-CoA + NADP+  (cytosol)
   Genes: TECR or TECRL

Genes: ELOVL5, ELOVL1, ELOVL4, ELOVL3, ELOVL7, ELOVL6, ELOVL2, HSD17B12, HACD3, HIGD2A, HACD1, HACD4, HACD2, TECR, TECRL